Nicotinate and nicotinamide metabolism in an organism or community that the file does not name
Subsystem of Automatically generated from KEGG database (eljungqvist/eciGEL), a genome-scale metabolic model of an organism or community that the file does not name. It holds 29 reactions and 16 genes.

reaction | equation | compartment | EC | gene rule | PMID
R00103: NAD+ phosphohydrolase | H2O + NAD+ + 0.634506 prot_AKU26799.1 -> AMP + 2 H+ + Nicotinamide D-ribonucleotide | cytosol | 3.6.1.9, 3.6.1.22 | IB49_10460 | -
R00137: ATP:nicotinamide-nucleotide adenylyltransferase | ATP + H+ + Nicotinamide D-ribonucleotide + 0.0217426 prot_AKU25836.1 -> NAD+ + Diphosphate | cytosol | 2.7.7.1, 2.7.7.18 | IB49_04475 | -
R02322: nicotinamide-D-ribonucleotide amidohydrolase | H2O + Nicotinamide D-ribonucleotide + 0.889921 prot_AKU27768.1 -> Ammonia + H+ + Nicotinate D-ribonucleotide | cytosol | 3.5.1.42 | IB49_16705 | -
R03005: ATP:nicotinamide-nucleotide adenylyltransferase | ATP + H+ + Nicotinate D-ribonucleotide + 0.143808 prot_AKU25836.1 -> Diphosphate + Deamino-NAD+ | cytosol | 2.7.7.1, 2.7.7.18 | IB49_04475 | -
R00189: deamido-NAD+:ammonia ligase (AMP-forming) | ATP + Ammonia + Deamino-NAD+ + 1.36245 prot_AKU25899.1 -> NAD+ + Diphosphate + AMP | cytosol | 6.3.1.5, 6.3.5.1 | IB49_04840 | -
R03004: Deamino-NAD+ nucleotidohydrolase | H2O + Deamino-NAD+ + 2.1023 prot_AKU26799.1 -> AMP + 2 H+ + Nicotinate D-ribonucleotide | cytosol | 3.6.1.9, 3.6.1.22 | IB49_10460 | -
R03346: nicotinate D-ribonucleotide phosphohydrolase | H2O + Nicotinate D-ribonucleotide + 2.16088 prot_AKU26432.1 -> Orthophosphate + Nicotinate D-ribonucleoside | cytosol | 3.1.3.5, 3.1.3.- | IB49_08200 | -
R02295_EXP_1: Nicotinate D-ribonucleoside:orthophosphate ribosyltransferase | Orthophosphate + Nicotinate D-ribonucleoside + 0.851523 prot_AKU25654.1 -> H+ + Nicotinate + alpha-D-Ribose 1-phosphate | cytosol | 2.4.2.1 | IB49_03365 | -
R01720: nicotinate:NADP+ 6-oxidoreductase (hydroxylating) | H2O + NADP+ + Nicotinate + 5.6614 prot_AKU27090.1 -> NADPH + H+ + 6-Hydroxynicotinate | cytosol | 1.17.1.5 | IB49_12410 | -
R01720_REV: nicotinate:NADP+ 6-oxidoreductase (hydroxylating) (reversible) | NADPH + H+ + 6-Hydroxynicotinate + 2.26963 prot_AKU27090.1 -> H2O + NADP+ + Nicotinate | cytosol | 1.17.1.5 | IB49_12410 | -
R01724: 5-phospho-alpha-D-ribose 1-diphosphate:nicotinate ligase (ADP, diphosphate-forming) | H2O + ATP + 5-Phospho-alpha-D-ribose 1-diphosphate + Nicotinate + 1.19714 prot_AKU25328.1 -> ADP + Orthophosphate + Diphosphate + Nicotinate D-ribonucleotide | cytosol | 6.3.4.21 | IB49_01105 | -
R03348: Nicotinate-nucleotide:pyrophosphate phosphoribosyltransferase (carboxylating) | CO2 + Diphosphate + Nicotinate D-ribonucleotide + 1.97676 prot_AKU25903.1 -> 2 H+ + 5-Phospho-alpha-D-ribose 1-diphosphate + Quinolinate | cytosol | 2.4.2.19 | IB49_04860 | -
R03348_REV: Nicotinate-nucleotide:pyrophosphate phosphoribosyltransferase (carboxylating) (reversible) | 2 H+ + 5-Phospho-alpha-D-ribose 1-diphosphate + Quinolinate + 2.29435 prot_AKU25903.1 -> CO2 + Diphosphate + Nicotinate D-ribonucleotide | cytosol | 2.4.2.19 | IB49_04860 | -
R02295_REV_EXP_1: Nicotinate D-ribonucleoside:orthophosphate ribosyltransferase (reversible) | H+ + Nicotinate + alpha-D-Ribose 1-phosphate + 0.794315 prot_AKU25654.1 -> Orthophosphate + Nicotinate D-ribonucleoside | cytosol | 2.4.2.1 | IB49_03365 | -
R02295_EXP_2: Nicotinate D-ribonucleoside:orthophosphate ribosyltransferase | Orthophosphate + Nicotinate D-ribonucleoside + 0.340105 prot_AKU27972.1 -> H+ + Nicotinate + alpha-D-Ribose 1-phosphate | cytosol | 2.4.2.1 | IB49_18245 | -
R02295_REV_EXP_2: Nicotinate D-ribonucleoside:orthophosphate ribosyltransferase (reversible) | H+ + Nicotinate + alpha-D-Ribose 1-phosphate + 0.0497384 prot_AKU27972.1 -> Orthophosphate + Nicotinate D-ribonucleoside | cytosol | 2.4.2.1 | IB49_18245 | -
R03005_REV: ATP:nicotinamide-nucleotide adenylyltransferase (reversible) | Diphosphate + Deamino-NAD+ + 0.590163 prot_AKU25836.1 -> ATP + H+ + Nicotinate D-ribonucleotide | cytosol | 2.7.7.1, 2.7.7.18 | IB49_04475 | -
R02323: nicotinamide ribonucleotide phosphohydrolase | H2O + Nicotinamide D-ribonucleotide + 0.762396 prot_AKU26432.1 -> Orthophosphate + Nicotinamide-beta-riboside | cytosol | 3.1.3.5, 3.1.3.- | IB49_08200 | -
R02294_EXP_1: N-Ribosylnicotinamide:orthophosphate ribosyltransferase | Orthophosphate + Nicotinamide-beta-riboside + 0.538407 prot_AKU25654.1 -> H+ + Nicotinamide + alpha-D-Ribose 1-phosphate | cytosol | 2.4.2.1 | IB49_03365 | -
R02294_EXP_2: N-Ribosylnicotinamide:orthophosphate ribosyltransferase | Orthophosphate + Nicotinamide-beta-riboside + 0.0684103 prot_AKU27972.1 -> H+ + Nicotinamide + alpha-D-Ribose 1-phosphate | cytosol | 2.4.2.1 | IB49_18245 | -
R02323_REV: nicotinamide ribonucleotide phosphohydrolase (reversible) | Orthophosphate + Nicotinamide-beta-riboside + 2.34426 prot_AKU26432.1 -> H2O + Nicotinamide D-ribonucleotide | cytosol | 3.1.3.5, 3.1.3.- | IB49_08200 | -
R00104_EXP_1: ATP:NAD+ 2´-phosphotransferase | ATP + NAD+ + 0.207925 prot_AKU26078.1 -> NADP+ + ADP + H+ | cytosol | - | IB49_05820 | -
R00104_EXP_2: ATP:NAD+ 2´-phosphotransferase | ATP + NAD+ + 0.67968 prot_AKU27401.1 -> NADP+ + ADP + H+ | cytosol | - | IB49_14470 | -
R00112: NADPH:NAD+ oxidoreductase | NAD+ + NADPH + 0.0115277 prot_AKU26693.1 -> NADH + NADP+ | cytosol | 1.6.1.1, 1.6.1.2, 1.6.1.3 | IB49_09795 | -
R00137_REV: ATP:nicotinamide-nucleotide adenylyltransferase (reversible) | NAD+ + Diphosphate + 0.194374 prot_AKU25836.1 -> ATP + H+ + Nicotinamide D-ribonucleotide | cytosol | 2.7.7.1, 2.7.7.18 | IB49_04475 | -
R00481: L-aspartate:oxygen oxidoreductase | Oxygen + L-Aspartate + 1.58044 prot_AKU25904.1 -> Hydrogen peroxide + H+ + Iminoaspartate | cytosol | 1.4.3.16 | IB49_04865 | -
R04292: glycerone phosphate:iminosuccinate alkyltransferase (cyclizing) | Glycerone phosphate + Iminoaspartate + 1.67685 prot_AKU25902.1 -> 2 H2O + Orthophosphate + Quinolinate | cytosol | 2.5.1.72 | IB49_04855 | -
R07985: (S)-2-hydroxymethylglutarate:NAD+ oxidoreductase | NADH + H+ + 2-Formylglutarate + 1.07458 prot_AKU27941.1 -> NAD+ + (S)-2-(Hydroxymethyl)glutarate | cytosol | 1.1.1.291 | IB49_17995 | -
R07985_REV: (S)-2-hydroxymethylglutarate:NAD+ oxidoreductase (reversible) | NAD+ + (S)-2-(Hydroxymethyl)glutarate + 1.23104 prot_AKU27941.1 -> NADH + H+ + 2-Formylglutarate | cytosol | 1.1.1.291 | IB49_17995 | -